AGORA2 Escherichia coli 93 0624: Starch and sucrose metabolism
Organism: Escherichia coli 93 0624
27 reactions and 34 genes.

- cellobiose + H2O -> 2 D-glucose in the cytosol. 1,4-beta-D-Glucan glucohydrolase (EC 3.2.1.21), encoded by WP_000871519.1. MetaNetX MNXR6106.
- H2O + alpha-Methyl-D-glucoside <-> D-glucose + methanol in the cytosol. beta-glucosidase (methyl-alpha-D-glucoside) (EC 3.2.1.21), encoded by WP_000871519.1. MetaNetX MNXR94312.
- H2O + beta-Methylglucoside <-> D-glucose + methanol in the cytosol. beta-glucosidase (EC 3.2.1.21), encoded by WP_000871519.1. MetaNetX MNXR94313.
- Maltose + phosphate <-> beta D-Glucose 1-phosphate + D-glucose in the cytosol. Maltose phosphorylase (EC 2.4.1.8), encoded by EC930624_RS18405 and EC930624_RS18405. MetaNetX MNXR93724.
- phosphate + Trehalose <-> beta D-Glucose 1-phosphate + D-glucose in the cytosol. alpha,alpha-Trehalose:orthophosphate beta-D-glucosyltransferase (EC 2.4.1.64), encoded by EC930624_RS18405 and EC930624_RS18405. MetaNetX MNXR93767.
- 2 Sucrose <-> 1F-beta-D-Fructosylsucrose + D-glucose in the cytosol. Sucrose:sucrose 1F-beta-D-fructosyltransferase, encoded by WP_001299049.1 or EC930624_RS20190.
- ATP + cellobiose -> 6-Phospho-beta-D-glucosyl-(1,4)-D-glucose + ADP + H+ in the cytosol. beta-glucoside kinase, cellobiose kinase, encoded by WP_001116548.1 or EC930624_RS21270. MetaNetX MNXR26477.
- ADP alpha-D-glucoside(2-) -> ADP + Glycogen + H+ in the cytosol. glycogen synthase (ADPGlc) (EC 2.4.1.21), encoded by EC930624_RS12195. MetaNetX MNXR80378.
- Glycogen + phosphate -> D-Glucose 1-phosphate in the cytosol. glycogen phosphorylase, encoded by (EC930624_RS12125 or WP_000081909.1) or (WP_000993449.1 or EC930624_RS12190). MetaNetX MNXR93939.
- 3-Phospho-D-glyceroyl phosphate + D-Glucose 1-phosphate -> 3-Phospho-D-glycerate + Alpha-D-Glucose 1,6-bisphosphate in the cytosol. 3 phospho D glyceroyl phosphate alpha D glucose 1 phosphate 6 phosphotransferase, encoded by EC930624_RS08095.
- 2 D-Glucose 1-phosphate + H+ -> Alpha-D-Glucose 1,6-bisphosphate + D-glucose in the cytosol. D Glucose 1 phosphate D glucose 1 phosphate 6 phosphotransferase irreversible, encoded by WP_001296796.1.
- maltopentaose + phosphate <-> D-Glucose 1-phosphate + Maltotetraose in the cytosol. Maltodextrin phosphorylase (maltopentaose) (EC 2.4.1.1), encoded by WP_000081909.1 or EC930624_RS12125. MetaNetX MNXR83380.
- Maltohexaose + phosphate <-> D-Glucose 1-phosphate + maltopentaose in the cytosol. Maltodextrin phosphorylase (maltohexaose) (EC 2.4.1.1), encoded by WP_000081909.1 or EC930624_RS12125. MetaNetX MNXR39735.
- maltoheptaose + phosphate <-> D-Glucose 1-phosphate + Maltohexaose in the cytosol. Maltodextrin phosphorylase (maltoheptaose) (EC 2.4.1.1), encoded by WP_000081909.1 or EC930624_RS12125. MetaNetX MNXR39736.
- Maltose + Maltohexaose -> D-glucose + maltoheptaose in the cytosol. Amylomaltase (maltohexaose) (EC 2.4.1.25), encoded by EC930624_RS12120. MetaNetX MNXR94166.
- Maltose + maltopentaose -> D-glucose + Maltohexaose in the cytosol. Amylomaltase (maltopentaose) (EC 2.4.1.25), encoded by EC930624_RS12120. MetaNetX MNXR94165.
- Maltose + Maltotetraose -> D-glucose + maltopentaose in the cytosol. Amylomaltase (maltotetraose) (EC 2.4.1.25), encoded by EC930624_RS12120. MetaNetX MNXR94164.
- H2O + Maltose 6-phosphate -> D-Glucose 6-phosphate + D-glucose in the cytosol. maltose-6-phosphate hydrolase (EC 3.2.1.122), no gene assigned. MetaNetX MNXR93691.
- D-Glucose 6-phosphate + UDPglucose -> H+ + alpha,alpha-Trehalose 6-phosphate + UDP in the cytosol. alpha,alpha-trehalose-phosphate synthase (UDP-forming) (EC 2.4.1.15), encoded by EC930624_RS00180. MetaNetX MNXR69996.
- H2O + alpha,alpha-Trehalose 6-phosphate -> D-Glucose 6-phosphate + D-glucose in the cytosol. trehalose-6-phosphate hydrolase (EC 3.2.1.93), encoded by EC930624_RS10640. MetaNetX MNXR93690.
- H2O + alpha,alpha-Trehalose 6-phosphate -> phosphate + Trehalose in the cytosol. trehalose-phosphatase (EC 3.1.3.12), encoded by EC930624_RS00175 or WP_001295645.1. MetaNetX MNXR5121.
- Trehalose <-> Maltose in the cytosol. maltose trehalose isomerase (EC 5.4.99.16), encoded by EC930624_RS04775 or WP_000064227.1. MetaNetX MNXR3648.
- Maltose + maltotriose -> D-glucose + Maltotetraose in the cytosol. Amylomaltase (maltotriose) (EC 2.4.1.25), encoded by EC930624_RS12120. MetaNetX MNXR94163.
- H2O + Maltose -> 2 D-glucose in the cytosol. Alpha-Glucosidase (EC 3.2.1.20), encoded by (WP_000380838.1 or WP_000695479.1) or EC930624_RS23645 or (EC930624_RS23135 or WP_000648992.1). KEGG R00028; MetaNetX MNXR101350.
- Acetyl-CoA + Maltose <-> Acetyl-maltose + CoA in the cytosol. maltose O-acetyltransferase (EC 2.3.1.79), encoded by WP_000102567.1 or EC930624_RS23940. MetaNetX MNXR3392.
- H2O + Trehalose -> 2 D-glucose in the cytosol. Alpha, Alpha-Trehalase (EC 3.2.1.28), encoded by (WP_000934218.1 or WP_000841709.1 or EC930624_RS21620) or EC930624_RS12675 or (WP_000945924.1 or EC930624_RS10025). KEGG R06103; MetaNetX MNXR95163.
- H2O + UDPglucose -> D-Glucose 1-phosphate + 2 H+ + UMP in the cytosol. UDPglucose Pyrophosphohydrolase (EC 3.6.1.45, 3.6.1.8, 3.6.1.9), encoded by EC930624_RS24040. KEGG R00287; MetaNetX MNXR105070.